Phosphatidylethanolamine Biosynthesis PE(18:0/18:2(9Z,12Z)) (SMP0071735, PW072751)

Organism: Arabidopsis thaliana
Category: Metabolite Pathway / Metabolic

Summary:
Phosphatidylethanolamines (PE) are a class of phospholipids that incorporate a phosphoric acid headgroup into a diacylglycerol backbone. They are the second most abundant phospholipid in eukaryotic cell membranes, and contrary to phosphatidylcholine, it is concentrated with phosphatidylserine in the cell membrane's inner leaflet. In Arabidopsis thaliana, there exist two phosphatidylethanolamine biosynthesis pathways. The first pathway consists of mainly enzymes localized to either the cytosol or the cell membrane. Cell membrane-localized enzymes in this pathway are not drawn as such for clarity. Instead, they are indicated with a dark green colour and appear to be free floating in the cytosol. This first pathway begins with serine decarboxylase catalyzing the biosynthesis of ethanolamine from serine. It requires pyridoxal 5'-phosphate as a cofactor. Next, choline/ethanolamine kinase, localized to the cell membrane, catalyzes the conversion of ethanolamine to phosphoethanolamine. Then ethanolamine-phosphate cytidylyltransferase, localized to the mitochondria outer membrane, catalyzes the conversion of phosphoethanolamine to CDP-ethanolamine. Last, choline/ethanolaminephosphotransferase, localized to the cell membrane, catalyzes phosphatidylethanolamine CDP-ethanolamine, respectively. The second pathway consists of mainly enzymes localized to the endoplasmic reticulum membrane (also depicted in dark green in the image. Beginning in the cytosol, glycerol-3-phosphate dehydrogenase [NAD(+)] catalyzes the interconversion of glycerone phosphate (from glycolysis) and glycerol 3-phosphate. After glycerol 3-phosphate enters the endoplasmic reticulum, glycerol-3-phosphate acyltransferase esterifies the acyl-group from acyl-CoA to the sn-1 position of glycerol-3-phosphate. Third, 1-acyl-sn-glycerol-3-phosphate acyltransferase 2 catalyzes the conversion of lysophosphatidic acid (LPA or 1-acyl-sn-glycerol 3-phosphate) into phosphatidic acid (PA or 1,2-diacyl-sn-glycerol 3-phosphate) by incorporating an acyl moiety at the 2nd position. Fourth, phosphatidate cytidylyltransferase catalyzes the conversion of a 1,2-diacyl-sn-glycerol 3-phosphate into a CDP-diacylglycerol. It requires a magnesium ion as a cofactor. Fifth, CDP-diacylglycerol--serine O-phosphatidyltransferase catalyzes the synthesis of phosphatidylserine from L-serine and a CDP-diacylglycerol. Last, phosphatidylserine decarboxylase catalyzes the formation of phosphatidylethanolamine from phosphatidylserine. It requires pyruvate as a cofactor.

Steps:
1. Hydrogen Ion + L-Serine => Ethanolamine + Carbon dioxide; catalyst: serine decarboxylase (EMB1075); EC 4.1.1.-
2. Ethanolamine + Adenosine triphosphate => Adenosine diphosphate + Hydrogen Ion + O-Phosphoethanolamine; catalyst: choline/ethanolamine kinase (CK1); EC 2.7.1.82
3. Cytidine triphosphate + O-Phosphoethanolamine => CDP-Ethanolamine + Pyrophosphate; catalyst: ethanolamine-phosphate cytidylyltransferase (PECT1); EC 2.7.7.14
4. NADH + Dihydroxyacetone phosphate + Hydrogen Ion <=> NAD + Glycerol 3-phosphate; catalyst: glycerol-3-phosphate dehydrogenase [NAD(+)] (GPDHC1); EC 1.1.1.8
5. Transport: Glycerol 3-phosphate [Cytosol] => Glycerol 3-phosphate [Endoplasmic Reticulum]
6. Stearoyl-CoA + Glycerol 3-phosphate => Coenzyme A + LPA(18:0/0:0); catalyst: glycerol-3-phosphate acyltransferase 1 (GPAT1)
7. Linoleoyl-CoA + LPA(18:0/0:0) => Coenzyme A + PA(18:0/18:2(9Z,12Z)); catalyst: 1-acyl-sn-glycerol-3-phosphate acyltransferase 2 (LPAT2)
8. Cytidine triphosphate + PA(18:0/18:2(9Z,12Z)) => CDP-DG(18:0/18:2(9Z,12Z)) + Pyrophosphate; catalyst: phosphatidate cytidylyltransferase 1 (CDS1)
9. CDP-DG(18:0/18:2(9Z,12Z)) + L-Serine => Cytidine monophosphate + PS(18:0/18:2(9Z,12Z)); catalyst: CDP-diacylglycerol--serine O-phosphatidyltransferase (PSS1)
10. PS(18:0/18:2(9Z,12Z)) => Carbon dioxide + PE(18:0/18:2(9Z,12Z)); catalyst: phosphatidylserine decarboxylase proenzyme 3 (PSD3)
11. Transport: PE(18:0/18:2(9Z,12Z)) [Endoplasmic Reticulum] => PE(18:0/18:2(9Z,12Z)) [Cytosol]
12. Water + PE(18:0/18:2(9Z,12Z)) => DG(18:0/18:2(9Z,12Z)/0:0) + O-Phosphoethanolamine; catalyst: non-specific phospholipase C4 (NPC4)
13. DG(18:0/18:2(9Z,12Z)/0:0) + CDP-Ethanolamine => Cytidine monophosphate + PE(18:0/18:2(9Z,12Z)); catalyst: choline/ethanolaminephosphotransferase 1 (AAPT1)
14. Water + PE(18:0/18:2(9Z,12Z)) => Ethanolamine + PA(18:0/18:2(9Z,12Z)); catalyst: phospholipase D alpha (PLDALPHA1)

Linked pathways:
Phosphatidylcholine Biosynthesis via O-Phosphoethanolamine; Glycolysis via Dihydroxyacetone phosphate

Proteins:
choline/ethanolamine kinase (CK1, Q9M9H6); serine decarboxylase (EMB1075, Q9MA74); phospholipase D alpha (PLDALPHA1, Q38882); phosphatidylserine decarboxylase proenzyme 3 (PSD3, A4GNA8); non-specific phospholipase C4 (NPC4, Q9SRQ7); choline/ethanolaminephosphotransferase 1 (AAPT1, O82567); ethanolamine-phosphate cytidylyltransferase (PECT1, Q9ZVI9); CDP-diacylglycerol--serine O-phosphatidyltransferase (PSS1, F4HXY7); 1-acyl-sn-glycerol-3-phosphate acyltransferase 2 (LPAT2, Q8LG50); phosphatidate cytidylyltransferase 1 (CDS1, O04928); glycerol-3-phosphate dehydrogenase [NAD(+)] (GPDHC1, O22216); glycerol-3-phosphate acyltransferase 1 (GPAT1, Q9SHJ5)

Metabolites:
Adenosine diphosphate; Adenosine triphosphate; CDP-DG(18:0/18:2(9Z,12Z)); CDP-Ethanolamine; Carbon dioxide; Coenzyme A; Cytidine monophosphate; Cytidine triphosphate; DG(18:0/18:2(9Z,12Z)/0:0); Dihydroxyacetone phosphate; Ethanolamine; Glycerol 3-phosphate; Hydrogen Ion; L-Serine; LPA(18:0/0:0); Linoleoyl-CoA; NAD; NADH; O-Phosphoethanolamine; PA(18:0/18:2(9Z,12Z)); PE(18:0/18:2(9Z,12Z)); PS(18:0/18:2(9Z,12Z)); Pyrophosphate; Stearoyl-CoA; Water

References:
PMID 21554450, PMID 15772283, PMID 22791820, PMID 23995083, PMID 15147879, PMID 11130712, PMID 27862469, PMID 14593172